Xenobiotics metabolism in Homo sapiens
Subsystem of blankName (saracardoso/Metabolic_Models), a genome-scale metabolic model of Homo sapiens. It holds 122 reactions and 98 genes.

1. MAR06992, EC 1.14.14.1
   benzo[a]pyrene + H+ + NADPH + O2 -> benzo[a]pyrene-9,10-oxide + H2O + NADP+  (cytosol)
   Genes: CYP3A43 or CYP3A5 or CYP2C18 or CYP1B1 or CYP2C9 or CYP2C8 or CYP1A1 or CYP3A4 or CYP3A7 or CYP2C19 or CYP3A7-CYP3A51P Closed in the default model.

2. MAR06997
   benzo[a]pyrene-9,10-oxide -> 9-hydroxybenzo[a]pyrene  (cytosol) Closed in the default model.

3. MAR07000, EC 1.14.14.1
   9-hydroxybenzo[a]pyrene + H+ + NADPH + O2 -> 9-hydroxybenzo[a]pyrene-4,5-oxide + H2O + NADP+  (cytosol)
   Genes: CYP3A43 or CYP3A5 or CYP2C18 or CYP1B1 or CYP2C9 or CYP2C8 or CYP1A1 or CYP3A4 or CYP3A7 or CYP2C19 or CYP3A7-CYP3A51P Closed in the default model.

4. MAR06993, EC 1.14.14.1
   benzo[a]pyrene + H+ + NADPH + O2 -> benzo[a]pyrene-7,8-oxide + H2O + NADP+  (cytosol)
   Genes: CYP3A43 or CYP3A5 or CYP2C18 or CYP1B1 or CYP2C9 or CYP2C8 or CYP1A1 or CYP3A4 or CYP3A7 or CYP2C19 or CYP3A7-CYP3A51P Closed in the default model.

5. MAR06996, EC 3.3.2.9
   benzo[a]pyrene-7,8-oxide + H2O -> benzo[a]pyrene-7,8-diol  (cytosol)
   Genes: EPHX1 Closed in the default model.

6. MAR06998, EC 2.5.1.18
   benzo[a]pyrene-7,8-diol + GSH + H+ -> 7,8-dihydro-7-hydroxy-8-S-glutathionyl-benzo[a]pyrene + H2O  (cytosol)
   Genes: MGST1 or GSTO2 or GSTP1 or MGST2 or GSTT2 or GSTM1 or GSTM5 or GSTM3 or MGST3 or GSTO1 or GSTM4 or GSTA4 or GSTA3 or GSTA5 or GSTK1 or GSTM2 or GSTA1 or GSTA2 Closed in the default model.

7. MAR06999, EC 1.14.14.1
   benzo[a]pyrene-7,8-diol + H+ + NADPH + O2 -> benzo[a]pyrene-7,8-dihydrodiol-9,10-oxide + H2O + NADP+  (cytosol)
   Genes: CYP3A43 or CYP3A5 or CYP2C18 or CYP1B1 or CYP2C9 or CYP2C8 or CYP1A1 or CYP3A4 or CYP3A7 or CYP2C19 or CYP3A7-CYP3A51P Closed in the default model.

8. MAR06994, EC 1.14.14.1
   benzo[a]pyrene + H+ + NADPH + O2 -> benzo[a]pyrene-4,5-oxide + H2O + NADP+  (cytosol)
   Genes: CYP3A43 or CYP3A5 or CYP2C18 or CYP1B1 or CYP2C9 or CYP2C8 or CYP1A1 or CYP3A4 or CYP3A7 or CYP2C19 or CYP3A7-CYP3A51P Closed in the default model.

9. MAR06995, EC 2.5.1.18
   4,5-dihydro-4-hydroxy-5-S-glutathionyl-benzo[a]pyrene -> benzo[a]pyrene-4,5-oxide + GSH + H+  (cytosol)
   Genes: MGST1 or GSTO2 or GSTP1 or MGST2 or GSTT2 or GSTM1 or GSTM5 or GSTM3 or MGST3 or GSTO1 or GSTM4 or GSTA4 or GSTA3 or GSTA5 or GSTK1 or GSTM2 or GSTA1 or GSTA2 Closed in the default model.

10. MAR07003, EC 2.5.1.18
   (1R,2S)-naphthalene 1,2-oxide + GSH -> (1R)-hydroxy-(2R)-glutathionyl-1,2-dihydronaphthalene + H+  (cytosol)
   Genes: MGST1 or GSTO2 or GSTP1 or MGST2 or GSTT2 or GSTM1 or GSTM5 or GSTM3 or MGST3 or GSTO1 or GSTM4 or GSTA4 or GSTA3 or GSTA5 or GSTK1 or GSTM2 or GSTA1 or GSTA2 Closed in the default model.

11. MAR07013, EC 2.5.1.18
   (1S,2R)-naphthalene 1,2-oxide + GSH -> (1S)-hydroxy-(2S)-glutathionyl-1,2-dihydronaphthalene + H+  (cytosol)
   Genes: MGST1 or GSTO2 or GSTP1 or MGST2 or GSTT2 or GSTM1 or GSTM5 or GSTM3 or MGST3 or GSTO1 or GSTM4 or GSTA4 or GSTA3 or GSTA5 or GSTK1 or GSTM2 or GSTA1 or GSTA2 Closed in the default model.

12. MAR07022, EC 2.5.1.18
   aflatoxin B1-exo-8,9-epoxide + GSH + H+ -> aflatoxin B1-exo-8,9-epoxide-GSH  (cytosol)
   Genes: MGST1 or GSTO2 or GSTP1 or MGST2 or GSTT2 or GSTM1 or GSTM5 or GSTM3 or MGST3 or GSTO1 or GSTM4 or GSTA4 or GSTA3 or GSTA5 or GSTK1 or GSTM2 or GSTA1 or GSTA2 Closed in the default model.

13. MAR07029, EC 2.5.1.18
   GSH + trichloroethene -> hydrochloride + S-(1,2-dichlorovinyl)glutathione  (cytosol)
   Genes: MGST1 or GSTO2 or GSTP1 or MGST2 or GSTT2 or GSTM1 or GSTM5 or GSTM3 or MGST3 or GSTO1 or GSTM4 or GSTA4 or GSTA3 or GSTA5 or GSTK1 or GSTM2 or GSTA1 or GSTA2 Closed in the default model.

14. MAR07041, EC 2.5.1.18
   bromobenzene-3,4-oxide + GSH + H+ -> 3,4-dihydro-3-hydroxy-4-S-glutathionyl bromobenzene  (cytosol)
   Genes: MGST1 or GSTO2 or GSTP1 or MGST2 or GSTT2 or GSTM1 or GSTM5 or GSTM3 or MGST3 or GSTO1 or GSTM4 or GSTA4 or GSTA3 or GSTA5 or GSTK1 or GSTM2 or GSTA1 or GSTA2 Closed in the default model.

15. MAR07050, EC 2.5.1.18
   bromobenzene-2,3-oxide + GSH + H+ -> 2,3-dihydro-2-S-glutathionyl-3-hydroxy bromobenzene  (cytosol)
   Genes: MGST1 or GSTO2 or GSTP1 or MGST2 or GSTT2 or GSTM1 or GSTM5 or GSTM3 or MGST3 or GSTO1 or GSTM4 or GSTA4 or GSTA3 or GSTA5 or GSTK1 or GSTM2 or GSTA1 or GSTA2 Closed in the default model.

16. MAR07079, EC 2.5.1.18
   1-nitronaphthalene-5,6-oxide + GSH + H+ -> 1-nitro-5-hydroxy-6-glutathionyl-5,6-dihydronaphthalene  (cytosol)
   Genes: MGST1 or GSTO2 or GSTP1 or MGST2 or GSTT2 or GSTM1 or GSTM5 or GSTM3 or MGST3 or GSTO1 or GSTM4 or GSTA4 or GSTA3 or GSTA5 or GSTK1 or GSTM2 or GSTA1 or GSTA2 Closed in the default model.

17. MAR07080, EC 2.5.1.18
   1-nitronaphthalene-5,6-oxide + GSH + H+ -> 1-nitro-5-glutathionyl-6-hydroxy-5,6-dihydronaphthalene  (cytosol)
   Genes: MGST1 or GSTO2 or GSTP1 or MGST2 or GSTT2 or GSTM1 or GSTM5 or GSTM3 or MGST3 or GSTO1 or GSTM4 or GSTA4 or GSTA3 or GSTA5 or GSTK1 or GSTM2 or GSTA1 or GSTA2 Closed in the default model.

18. MAR07083, EC 2.5.1.18
   1-nitronaphthalene-7,8-oxide + GSH + H+ -> 1-nitro-7-hydroxy-8-glutathionyl-7,8-dihydronaphthalene  (cytosol)
   Genes: MGST1 or GSTO2 or GSTP1 or MGST2 or GSTT2 or GSTM1 or GSTM5 or GSTM3 or MGST3 or GSTO1 or GSTM4 or GSTA4 or GSTA3 or GSTA5 or GSTK1 or GSTM2 or GSTA1 or GSTA2 Closed in the default model.

19. MAR07084, EC 2.5.1.18
   1-nitronaphthalene-7,8-oxide + GSH + H+ -> 1-nitro-7-glutathionyl-8-hydroxy-7,8-dihydronaphthalene  (cytosol)
   Genes: MGST1 or GSTO2 or GSTP1 or MGST2 or GSTT2 or GSTM1 or GSTM5 or GSTM3 or MGST3 or GSTO1 or GSTM4 or GSTA4 or GSTA3 or GSTA5 or GSTK1 or GSTM2 or GSTA1 or GSTA2 Closed in the default model.

20. MAR07089, EC 2.5.1.18
   2,2-dichloroacetaldehyde + GSH + H+ -> S-(2,2-dichloro-1-hydroxy)ethyl glutathione  (cytosol)
   Genes: MGST1 or GSTO2 or GSTP1 or MGST2 or GSTT2 or GSTM1 or GSTM5 or GSTM3 or MGST3 or GSTO1 or GSTM4 or GSTA4 or GSTA3 or GSTA5 or GSTK1 or GSTM2 or GSTA1 or GSTA2 Closed in the default model.

21. MAR07100, EC 2.5.1.18
   2-bromoacetaldehyde + GSH -> 2 H+ + hydrobromic acid + S-(formylmethyl)glutathione  (cytosol)
   Genes: MGST1 or GSTO2 or GSTP1 or MGST2 or GSTT2 or GSTM1 or GSTM5 or GSTM3 or MGST3 or GSTO1 or GSTM4 or GSTA4 or GSTA3 or GSTA5 or GSTK1 or GSTM2 or GSTA1 or GSTA2 Closed in the default model.

22. MAR07106
   3 H+ + S-(formylmethyl)glutathione -> S-(2-hydroxyethyl)glutathione  (cytosol) Closed in the default model.

23. MAR07103
   1,2-dibromoethane + GSH -> glutathione episulfonium ion + 2 H+ + 2 hydrobromic acid  (cytosol)
   Genes: MGST1 or GSTO2 or GSTP1 or MGST2 or GSTT2 or GSTT2B or GSTM1 or GSTM5 or GSTM3 or MGST3 or GSTO1 or GSTM4 or GSTA4 or GSTA3 or GSTA5 or GSTK1 or GSTM2 or GSTA1 or GSTA2 Closed in the default model.

24. MAR07104
   glutathione episulfonium ion + H2O -> S-(2-hydroxyethyl)glutathione  (cytosol) Closed in the default model.

25. MAR07001, EC 1.14.14.1
   H+ + NADPH + naphthalene + O2 -> (1R,2S)-naphthalene 1,2-oxide + H2O + NADP+  (cytosol)
   Genes: CYP3A43 or CYP3A5 or CYP2C18 or CYP1B1 or CYP2C9 or CYP2C8 or CYP1A1 or CYP3A4 or CYP3A7 or CYP2C19 or CYP3A7-CYP3A51P Closed in the default model.

26. MAR07004, EC 3.3.2.9
   (1R,2S)-naphthalene 1,2-oxide + H2O -> 1,2-dihydronaphthalene-1,2-diol  (cytosol)
   Genes: EPHX1 Closed in the default model.

27. MAR07005, EC 1.3.1.20
   1,2-dihydronaphthalene-1,2-diol + NADP+ -> H+ + NADPH + naphthalene-1,2-diol  (cytosol)
   Genes: DHDH or AKR1C2 or AKR1C1 or AKR1C3 or AKR1C4 Closed in the default model.

28. MAR07006
   naphthalene-1,2-diol -> 1,2-naphthoquinone + 2 H+  (cytosol) Closed in the default model.

29. MAR07007
   1,2-dihydronaphthalene-1,2-diol + H+ + NADPH + O2 -> 1,2-dihydroxy-3,4-epoxy-1,2,3,4-tetrahydronaphthalene + H2O + NADP+  (cytosol) Closed in the default model.

30. MAR07008
   (1R,2S)-naphthalene 1,2-oxide -> 1-naphthol  (cytosol) Closed in the default model.

31. MAR07009
   1-naphthol + H+ + NADPH + O2 -> 1,4-dihydroxynaphthalene + H2O + NADP+  (cytosol) Closed in the default model.

32. MAR07010
   1,4-dihydroxynaphthalene -> 1,4-naphthoquinone + 2 H+  (cytosol) Closed in the default model.

33. MAR07011
   (1R,2S)-naphthalene 1,2-oxide -> 2-naphthol  (cytosol) Closed in the default model.

34. MAR07012
   2-naphthol + H+ + NADPH + O2 -> H2O + NADP+ + naphthalene-1,2-diol  (cytosol) Closed in the default model.

35. MAR07002, EC 1.14.14.1
   H+ + NADPH + naphthalene + O2 -> (1S,2R)-naphthalene 1,2-oxide + H2O + NADP+  (cytosol)
   Genes: CYP3A43 or CYP3A5 or CYP2C18 or CYP1B1 or CYP2C9 or CYP2C8 or CYP1A1 or CYP3A4 or CYP3A7 or CYP2C19 or CYP3A7-CYP3A51P Closed in the default model.

36. MAR07014, EC 3.3.2.9
   (1S,2R)-naphthalene 1,2-oxide + H2O -> 1,2-dihydronaphthalene-1,2-diol  (cytosol)
   Genes: EPHX1 Closed in the default model.

37. MAR07015
   (1S,2R)-naphthalene 1,2-oxide -> 1-naphthol  (cytosol) Closed in the default model.

38. MAR07016
   (1S,2R)-naphthalene 1,2-oxide -> 2-naphthol  (cytosol) Closed in the default model.

39. MAR07017, EC 1.14.14.1
   aflatoxin B1 + H+ + NADPH + O2 -> aflatoxin Q1 + H2O + NADP+  (cytosol)
   Genes: CYP3A43 or CYP3A5 or CYP2C18 or CYP1B1 or CYP2C9 or CYP2C8 or CYP1A1 or CYP3A4 or CYP3A7 or CYP2C19 Closed in the default model.

40. MAR07018, EC 1.14.14.1
   aflatoxin B1 + H+ + NADPH + O2 -> aflatoxin M1 + H2O + NADP+  (cytosol)
   Genes: CYP1A2 Closed in the default model.

41. MAR07019, EC 1.14.14.1
   aflatoxin M1 + H+ + NADPH + O2 -> aflatoxin M1-8,9-epoxide + H2O + NADP+  (cytosol)
   Genes: CYP3A43 or CYP3A5 or CYP2C18 or CYP1B1 or CYP2C9 or CYP2C8 or CYP1A1 or CYP3A4 or CYP3A7 or CYP2C19 Closed in the default model.

42. MAR07020, EC 1.14.14.1
   aflatoxin B1 + H+ + NADPH + O2 -> aflatoxin B1-endo-8,9-epoxide + H2O + NADP+  (cytosol)
   Genes: CYP1A2 Closed in the default model.

43. MAR07021, EC 1.14.14.1
   aflatoxin B1 + H+ + NADPH + O2 -> aflatoxin B1-exo-8,9-epoxide + H2O + NADP+  (cytosol)
   Genes: CYP3A43 or CYP3A5 or CYP2C18 or CYP1B1 or CYP2C9 or CYP2C8 or CYP1A1 or CYP3A4 or CYP3A7 or CYP2C19 or CYP3A7-CYP3A51P Closed in the default model.

44. MAR07023, EC 3.3.2.9
   aflatoxin B1-exo-8,9-epoxide + H2O -> aflatoxin B1 diol  (cytosol)
   Genes: EPHX1 Closed in the default model.

45. MAR07024
   aflatoxin B1 diol -> aflatoxin B1 dialdehyde + H+  (cytosol) Closed in the default model.

46. MAR07025, EC 1.1.1.11
   aflatoxin B1 dialdehyde + 2 H+ -> 1,2,3,4-tetrahydro-alpha,7-dihydroxy-beta-(hydroxymethyl)-9-methoxy-3,4-dioxocyclopenta[c][1]benzopyran-6-propanal  (cytosol)
   Genes: AKR7A2 or AKR7A3 Closed in the default model.

47. MAR07026, EC 1.1.1.11
   1,2,3,4-tetrahydro-alpha,7-dihydroxy-beta-(hydroxymethyl)-9-methoxy-3,4-dioxocyclopenta[c][1]benzopyran-6-propanal + 3 H+ -> 6-[2,3-dihydroxy-1-(hydroxymethyl)propyl]-1,2-dihydro-7-hydroxy-9-methoxy-cyclopenta[c][1]benzopyran-3,4-dione  (cytosol)
   Genes: AKR7A2 or AKR7A3 Closed in the default model.

48. MAR07027, EC 1.1.1.11
   aflatoxin B1 dialdehyde + 2 H+ -> alpha-(1,2-dihydroxyethyl)-1,2,3,4-tetrahydro-7-hydroxy-9-methoxy-3,4-dioxocyclopenta[c][1]benzopyran-6-acetaldehyde  (cytosol)
   Genes: AKR7A2 or AKR7A3 Closed in the default model.

49. MAR07028, EC 1.1.1.11
   alpha-(1,2-dihydroxyethyl)-1,2,3,4-tetrahydro-7-hydroxy-9-methoxy-3,4-dioxocyclopenta[c][1]benzopyran-6-acetaldehyde + 3 H+ -> 6-[2,3-dihydroxy-1-(hydroxymethyl)propyl]-1,2-dihydro-7-hydroxy-9-methoxy-cyclopenta[c][1]benzopyran-3,4-dione  (cytosol)
   Genes: AKR7A2 or AKR7A3 Closed in the default model.

50. MAR07030, EC 1.14.14.1
   H+ + NADPH + O2 + trichloroethene -> H2O + NADP+ + TAG epoxide  (cytosol)
   Genes: CYP3A43 or CYP3A5 or CYP2C18 or CYP1B1 or CYP2C9 or CYP2C8 or CYP1A1 or CYP3A4 or CYP3A7 or CYP2C19 or CYP3A7-CYP3A51P Closed in the default model.

51. MAR07031
   TAG epoxide -> dichloroacetyl chloride  (cytosol) Closed in the default model.

52. MAR07032
   dichloroacetyl chloride + 2 NADPH + O2 -> chloride + dichloroacetate + H2O + 2 NADP+  (cytosol) Closed in the default model.

53. MAR07033, EC 1.14.14.1
   H+ + NADPH + O2 + trichloroethene -> chloral + H2O + NADP+  (cytosol)
   Genes: CYP3A43 or CYP3A5 or CYP2C18 or CYP1B1 or CYP2C9 or CYP2C8 or CYP1A1 or CYP3A4 or CYP3A7 or CYP2C19 or CYP3A7-CYP3A51P Closed in the default model.

54. MAR07034
   chloral + H2O -> chloral hydrate  (cytosol) Closed in the default model.

55. MAR07035, EC 1.2.1.5
   chloral hydrate + NAD+ -> 2 H+ + NADH + trichloroacetate  (cytosol)
   Genes: ALDH3B1 or ALDH3A1 or ALDH3B2 or ALDH1A3 Closed in the default model.

56. MAR07037
   NADPH + trichloroacetate -> chloride + dichloroacetate + NADP+  (cytosol) Closed in the default model.

57. MAR07038, EC 1.1.1.1
   chloral hydrate + H+ + NADH -> H2O + NAD+ + trichloroethanol  (cytosol)
   Genes: ADHFE1 or ADH6 or ADH1A or ADH7 or ADH1B or ADH5 or ADH4 or ADH1C Closed in the default model.

58. MAR07036, EC 1.14.14.1
   H+ + 2 NADPH + 2 O2 + trichloroethanol -> 3 H2O + 2 NADP+ + trichloroacetate  (cytosol)
   Genes: CYP3A43 or CYP3A5 or CYP2C18 or CYP1B1 or CYP2C9 or CYP2C8 or CYP1A1 or CYP3A4 or CYP3A7 or CYP2C19 or CYP3A7-CYP3A51P Closed in the default model.

59. MAR07039, EC 2.4.1.17
   trichloroethanol + UDP-glucuronate -> H+ + trichloroethanol glucuronide + UDP  (cytosol)
   Genes: UGT2B10 or UGT2A3 or UGT2B28 or UGT3A1 or UGT2B4 or UGT1A6 or UGT3A2 or UGT2B7 or UGT2A1 or UGT2B15 or UGT2B17 or UGT2B11 or UGT1A5 or UGT1A9 or UGT1A1 or UGT1A8 or UGT1A10 or UGT1A3 or UGT1A7 or UGT1A4 Closed in the default model.

60. MAR07040, EC 1.14.14.1
   bromobenzene + H+ + NADPH + O2 -> bromobenzene-3,4-oxide + H2O + NADP+  (cytosol)
   Genes: CYP3A43 or CYP3A5 or CYP2C18 or CYP1B1 or CYP2C9 or CYP2C8 or CYP1A1 or CYP3A4 or CYP3A7 or CYP2C19 or CYP3A7-CYP3A51P Closed in the default model.

61. MAR07042, EC 3.3.2.9
   bromobenzene-3,4-oxide + H2O -> bromobenzene-3,4-dihydrodiol  (cytosol)
   Genes: EPHX1 Closed in the default model.

62. MAR07047
   bromobenzene-3,4-dihydrodiol -> 4-bromocatechol + 2 H+  (cytosol) Closed in the default model.

63. MAR07046
   4-bromocatechol -> 4-bromo-3,5-cyclohexadiene-1,2-dione + 2 H+  (cytosol) Closed in the default model.

64. MAR07043
   bromobenzene-3,4-oxide -> 4-bromophenol  (cytosol) Closed in the default model.

65. MAR07044, EC 1.14.14.1
   4-bromophenol + H+ + NADPH + O2 -> 4-bromophenol-2,3-epoxide + H2O + NADP+  (cytosol)
   Genes: CYP2E1 Closed in the default model.

66. MAR07045
   4-bromophenol-2,3-epoxide -> 4-bromocatechol  (cytosol) Closed in the default model.

67. MAR07048, EC 1.14.14.1
   bromobenzene + H+ + NADPH + O2 -> bromobenzene-2,3-oxide + H2O + NADP+  (cytosol)
   Genes: CYP3A43 or CYP3A5 or CYP2C18 or CYP1B1 or CYP2C9 or CYP2C8 or CYP1A1 or CYP3A4 or CYP3A7 or CYP2C19 or CYP3A7-CYP3A51P Closed in the default model.

68. MAR07049
   2-bromophenol -> bromobenzene-2,3-oxide  (cytosol) Closed in the default model.

69. MAR07052, EC 1.14.14.1
   7,12-dimethylbenz[a]anthracene + H+ + NADPH + O2 -> 1a,11b-dihydro-4,9-dimethylbenz[a]anthra[3,4-b]oxirene + H2O + NADP+  (cytosol)
   Genes: CYP1B1 Closed in the default model.

70. MAR07055, EC 3.3.2.9
   1a,11b-dihydro-4,9-dimethylbenz[a]anthra[3,4-b]oxirene + H2O -> trans-3,4-dihydro-3,4-dihydroxy-7,12-dimethylbenz[a]anthracene  (cytosol)
   Genes: EPHX1 Closed in the default model.

71. MAR07056, EC 1.14.14.1
   H+ + NADPH + O2 + trans-3,4-dihydro-3,4-dihydroxy-7,12-dimethylbenz[a]anthracene -> (1aalpha,2beta,3alpha,11calpha)-1a,2,3,11c-tetrahydro-6,11-dimethylbenzo[6,7]phenanthro[3,4-b]oxirene-2,3-diol + H2O + NADP+  (cytosol)
   Genes: CYP3A43 or CYP3A5 or CYP2C18 or CYP1B1 or CYP2C9 or CYP2C8 or CYP1A1 or CYP3A4 or CYP3A7 or CYP2C19 or CYP3A7-CYP3A51P Closed in the default model.

72. MAR07053, EC 1.14.14.1
   7,12-dimethylbenz[a]anthracene + H+ + NADPH + O2 -> 7-hydroxymethyl-12-methylbenz[a]anthracene + H2O + NADP+  (cytosol)
   Genes: CYP3A43 or CYP3A5 or CYP2C18 or CYP1B1 or CYP2C9 or CYP2C8 or CYP1A1 or CYP3A4 or CYP3A7 or CYP2C19 Closed in the default model.

73. MAR07057, EC 2.8.2.14
   7-hydroxymethyl-12-methylbenz[a]anthracene + PAPS -> 7-hydroxymethyl-12-methylbenz[a]anthracene sulfate + PAP  (cytosol)
   Genes: SULT2A1 Closed in the default model.

74. MAR07054, EC 1.14.14.1
   7,12-dimethylbenz[a]anthracene + H+ + NADPH + O2 -> 7,12-dimethylbenz[a]anthracene 5,6-oxide + H2O + NADP+  (cytosol)
   Genes: CYP3A43 or CYP3A5 or CYP2C18 or CYP1B1 or CYP2C9 or CYP2C8 or CYP1A1 or CYP3A4 or CYP3A7 or CYP2C19 or CYP3A7-CYP3A51P Closed in the default model.

75. MAR07058, EC 3.3.2.9
   7,12-dimethylbenz[a]anthracene 5,6-oxide + H2O -> trans-5,6-dihydro-5,6-dihydroxy-7,12-dimethylbenz[a]anthracene  (cytosol)
   Genes: EPHX1 Closed in the default model.

76. MAR07059, EC 1.1.1.146, 1.1.1.184, 1.3.1.20
   4-(n-nitrosomethylamino)-1-(3-pyridyl)-1-butanone + H+ + NADPH -> 4-(methylnitrosamino)-1-(3-pyridyl)-1-butanol + NADP+  (cytosol)
   Genes: DHDH or HSD11B1 or AKR1C2 or CBR1 or CBR3 or AKR1C1 or AKR1C3 or AKR1C4 Closed in the default model.

77. MAR07063
   4-(methylnitrosamino)-1-(3-pyridyl)-1-butanol + H+ + NADPH + O2 -> 1-(methylnitrosoamino)-4-(3-pyridinyl)-1,4-butanediol + H2O + NADP+  (cytosol)
   Genes: CYP2A13 Closed in the default model.

78. MAR07073
   1-(methylnitrosoamino)-4-(3-pyridinyl)-1,4-butanediol -> 5-(3-pyridyl)-2-hydroxytetrahydrofuran + N-nitrosomethanamine  (cytosol) Closed in the default model.

79. MAR07074
   5-(3-pyridyl)-2-hydroxytetrahydrofuran + NADPH + O2 -> gamma-hydroxy-3-pyridinebutanoate + H2O + NADP+  (cytosol) Closed in the default model.

80. MAR07064
   4-(methylnitrosamino)-1-(3-pyridyl)-1-butanol + H+ + NADPH + O2 -> alpha-[3-[(hydroxymethyl)nitrosoamino]propyl]-3-pyridinemethanol + H2O + NADP+  (cytosol)
   Genes: CYP2A13 Closed in the default model.

81. MAR07077
   alpha-[3-[(hydroxymethyl)nitrosoamino]propyl]-3-pyridinemethanol -> alpha-[3-(nitrosoamino)propyl]-3-pyridinemethanol + formaldehyde  (cytosol) Closed in the default model.

82. MAR07075
   alpha-[3-(nitrosoamino)propyl]-3-pyridinemethanol -> 1-(3-pyridinyl)-1,4-butanediol + nitrogen  (cytosol) Closed in the default model.

83. MAR07076
   1-(3-pyridinyl)-1,4-butanediol + NADPH + O2 -> gamma-hydroxy-3-pyridinebutanoate + 2 H+ + H2O + NADP+  (cytosol) Closed in the default model.

84. MAR07065, EC 2.4.1.17
   4-(methylnitrosamino)-1-(3-pyridyl)-1-butanol + UDP-glucuronate -> 4-(methylnitrosamino)-1-(3-pyridyl)-1-butanol glucuronide + UDP  (cytosol)
   Genes: UGT2B10 or UGT2A3 or UGT2B28 or UGT3A1 or UGT2B4 or UGT1A6 or UGT3A2 or UGT2B7 or UGT2A1 or UGT2B15 or UGT2B17 or UGT2B11 or UGT1A5 or UGT1A9 or UGT1A1 or UGT1A8 or UGT1A10 or UGT1A3 or UGT1A7 or UGT1A4 Closed in the default model.

85. MAR07066, EC 2.4.1.17
   4-(methylnitrosamino)-1-(3-pyridyl)-1-butanol + UDP-glucuronate -> NNAL-N-glucuronide + UDP  (cytosol)
   Genes: UGT2B10 or UGT2A3 or UGT2B28 or UGT3A1 or UGT2B4 or UGT1A6 or UGT3A2 or UGT2B7 or UGT2A1 or UGT2B15 or UGT2B17 or UGT2B11 or UGT1A5 or UGT1A9 or UGT1A1 or UGT1A8 or UGT1A10 or UGT1A3 or UGT1A7 or UGT1A4 Closed in the default model.

86. MAR07067
   4-(methylnitrosamino)-1-(3-pyridyl)-1-butanol + H+ + NADPH + O2 -> 4-(methylnitrosamino)-1-(3-pyridyl-N-oxide)-1-butanol + H2O + NADP+  (cytosol) Closed in the default model.

87. MAR07060, EC 1.14.14.1
   4-(n-nitrosomethylamino)-1-(3-pyridyl)-1-butanone + H+ + NADPH + O2 -> 4-[(hydroxymethyl)nitrosoamino]-1-(3-pyridinyl)-1-butanone + H2O + NADP+  (cytosol)
   Genes: CYP3A43 or CYP3A5 or CYP2C18 or CYP1B1 or CYP2C9 or CYP2C8 or CYP1A1 or CYP3A4 or CYP3A7 or CYP2C19 or CYP3A7-CYP3A51P Closed in the default model.

88. MAR07068
   4-[(hydroxymethyl)nitrosoamino]-1-(3-pyridinyl)-1-butanone -> 4-(nitrosoamino)-1-(3-pyridinyl)-1-butanone + formaldehyde  (cytosol) Closed in the default model.

89. MAR07069
   4-(nitrosoamino)-1-(3-pyridinyl)-1-butanone -> 4-hydroxy-1-(3-pyridinyl)-1-butanone + nitrogen  (cytosol) Closed in the default model.

90. MAR07070
   4-hydroxy-1-(3-pyridinyl)-1-butanone + NADPH + O2 -> 3-succinoylpyridine + H+ + H2O + NADP+  (cytosol) Closed in the default model.

91. MAR07061, EC 1.14.14.1
   4-(n-nitrosomethylamino)-1-(3-pyridyl)-1-butanone + H+ + NADPH + O2 -> 4-hydroxy-4-(methylnitrosoamino)-1-(3-pyridinyl)-1-butanone + H2O + NADP+  (cytosol)
   Genes: CYP2D6 or CYP2E1 or CYP2A13 or CYP2A7 or CYP2A6 Closed in the default model.

92. MAR07071
   4-hydroxy-4-(methylnitrosoamino)-1-(3-pyridinyl)-1-butanone -> 4-oxo-1-(3-pyridyl)-1-butanone + N-nitrosomethanamine  (cytosol) Closed in the default model.

93. MAR07072
   4-oxo-1-(3-pyridyl)-1-butanone + H+ + NADPH + O2 -> 3-succinoylpyridine + H2O + NADP+  (cytosol) Closed in the default model.

94. MAR07062
   4-(n-nitrosomethylamino)-1-(3-pyridyl)-1-butanone + H+ + NADPH + O2 -> 4-(methylnitrosamino)-1-(1-oxido-3-pyridinyl)-1-butanone + H2O + NADP+  (cytosol)

95. MAR07078, EC 1.14.14.1
   1-nitronaphthalene + 2 H+ + NADPH + O2 -> 1-nitronaphthalene-5,6-oxide + H2O + NADP+  (cytosol)
   Genes: CYP3A43 or CYP3A5 or CYP2C18 or CYP1B1 or CYP2C9 or CYP2C8 or CYP1A1 or CYP3A4 or CYP3A7 or CYP2C19 or CYP3A7-CYP3A51P Closed in the default model.

96. MAR07081, EC 3.3.2.9
   1-nitronaphthalene-5,6-oxide + H2O -> 1-nitro-5,6-dihydroxy-dihydronaphthalene  (cytosol)
   Genes: EPHX1 Closed in the default model.

97. MAR07082, EC 1.14.14.1
   1-nitronaphthalene + 2 H+ + NADPH + O2 -> 1-nitronaphthalene-7,8-oxide + H2O + NADP+  (cytosol)
   Genes: CYP3A43 or CYP3A5 or CYP2C18 or CYP1B1 or CYP2C9 or CYP2C8 or CYP1A1 or CYP3A4 or CYP3A7 or CYP2C19 or CYP3A7-CYP3A51P Closed in the default model.

98. MAR07085
   1-nitronaphthalene + 3 H+ -> 1-nitrosonaphthalene + H2O  (cytosol) Closed in the default model.

99. MAR07086
   1-nitrosonaphthalene + 2 H+ -> N-hydroxy-1-aminonaphthalene  (cytosol) Closed in the default model.

100. MAR07087
   2 H+ + N-hydroxy-1-aminonaphthalene -> 1-naphthylamine + H2O  (cytosol) Closed in the default model.

101. MAR07088, EC 1.14.14.1
   1,1-dichloroethylene + H+ + NADPH + O2 -> 2,2-dichloroacetaldehyde + H2O + NADP+  (cytosol)
   Genes: CYP3A43 or CYP3A5 or CYP2C18 or CYP1B1 or CYP2C9 or CYP2C8 or CYP1A1 or CYP3A4 or CYP3A7 or CYP2C19 or CYP3A7-CYP3A51P Closed in the default model.

102. MAR07090
   2,2-dichloroacetaldehyde + H2O -> 2,2-dichloro-1,1-ethanediol  (cytosol) Closed in the default model.

103. MAR07099, EC 1.14.14.1
   1,2-dibromoethane + NADPH + O2 -> 2-bromoacetaldehyde + H2O + hydrobromic acid + NADP+  (cytosol)
   Genes: CYP2E1 Closed in the default model.

104. MAR07688, EC 2.8.2.1
   PAPS + PNP -> 4-nitrophenyl-sulfate + H+ + PAP  (cytosol)
   Genes: SULT1A1 or SULT1A2 or SULT1A4 or SULT1A3 Closed in the default model.

105. MAR08032, EC 1.14.13.-
   debrisoquin + H+ + NADPH + O2 -> 4-hydroxy-debrisoquine + H2O + NADP+  (cytosol)
   Genes: CYP2C9 or CYP2C19

106. MAR08034, EC 1.14.13.-
   H+ + NADPH + O2 + PNP -> 4-nitrocatechol + H2O + NADP+  (cytosol)
   Genes: CYP2E1 Closed in the default model.

107. MAR08036, EC 1.14.15.3
   H+ + lauric acid + NADPH + O2 -> 12-hydroxydodecanoic acid + H2O + NADP+  (cytosol)
   Genes: CYP4A22 or CYP4A11 Closed in the default model.

108. MAR08037, EC 1.14.15.3
   H+ + myristic acid + NADPH + O2 -> 14-hydroxytetradecanoic acid + H2O + NADP+  (cytosol)
   Genes: CYP4A22 or CYP4A11 Closed in the default model.

109. MAR08038, EC 1.14.15.3
   H+ + NADPH + O2 + palmitate -> 16-hydroxyhexadecanoic acid + H2O + NADP+  (cytosol)
   Genes: CYP4A22 or CYP4A11 Closed in the default model.

110. MAR08040, EC 1.14.14.1
   coumarin + H+ + NADPH + O2 -> H2O + NADP+ + umbelliferone  (cytosol)
   Genes: CYP2A13 or CYP2A7 or CYP2A6 Closed in the default model.

111. MAR08043, EC 1.14.14.1
   antipyrine + H+ + NADPH + 0.5 O2 -> edaravone + methanol + NADP+  (cytosol)
   Genes: CYP2C18 Closed in the default model.

112. MAR08046, EC 1.14.13.-
   H+ + NADPH + O2 + omeprazole -> 5-hydroxy-omeprazole + H2O + NADP+  (cytosol)
   Genes: CYP2C19

113. MAR08049, EC 1.14.14.1
   H+ + NADPH + O2 + paclitaxel -> 6-hydroxypaclitaxel + H2O + NADP+  (cytosol)
   Genes: CYP2C8 Closed in the default model.

114. MAR08052, EC 1.14.13.-
   H+ + NADPH + O2 + tolbutamide -> 4-hydroxy-tolbutamide + H2O + NADP+  (cytosol)
   Genes: CYP2C9 Closed in the default model.

115. MAR08055, EC 1.14.13.32
   H+ + NADPH + nifedipine + O2 -> H2O + hydroxy-nifedipine + NADP+  (cytosol)
   Genes: CYP3A4 Closed in the default model.

116. MAR08059, EC 1.14.14.1
   ebastine + H+ + NADPH + O2 -> H2O + hydroxylated-ebastine + NADP+  (endoplasmic reticulum)
   Genes: CYP4F12 Closed in the default model.

117. MAR08596, EC 1.14.13.80
   H+ + limonene + NADPH + O2 -> (-)-trans-carveol + H2O + NADP+  (cytosol)
   Genes: CYP2C9 or CYP2C19

118. MAR08598
   H+ + limonene + NADPH + O2 -> H2O + NADP+ + perillyl alcohol  (cytosol)
   Genes: CYP2C9 or CYP2C19 Closed in the default model.

119. MAR08601
   (+)-alpha-pinene + H+ + NADPH + O2 -> alpha-pinene-oxide + H2O + NADP+  (cytosol)
   Genes: CYP2C9 or CYP2C19 Closed in the default model.

120. MAR09569, EC 3.1.3.1, 3.1.3.2, 3.1.3.41
   4-nitrophenyl-phosphate + H2O -> Pi + PNP  (extracellular)
   Genes: ALDH3B1 or ACP3 or ACP5 or ACP2 or ACP4 or ACP1 or PXYLP1 or ALPL or ACP6 or ALPP or ALPG or ALPI or ALDH1A3
   Evidence: PMID 11797369, 1730777, 388794 Closed in the default model.

Boundary reactions, extracellular, both ways: lovastatin-hydroxyacid form.

Boundary reactions, extracellular, closed by default: pitavastatin-M13.